One subsystem of 888050.3 (emmamglass/ProbioticsAndWomensHealth), a genome-scale metabolic model of Schaalia cardiffensis F0333: 14 reactions and 16 genes.
The model file names no subsystems; reactions are grouped by the subsystem or pathway that their identifiers have in BiGG, VMH, KEGG or MetaCyc, so a group may be only a fragment of its pathway.
The model names genes by KEGG entries, such as bpt:Bpet2306. These are probably homologs, not this organism's own genes.

reaction | equation | compartment | EC | gene rule | PMID
acetyl-CoA:UDP-4-amino-4,6-dideoxy-N-acetyl-beta-L-altrosamine 4-N-acetyltransferase | Acetyl-CoA + UDP-2-acetamido-4-amino-2,4,6-trideoxy-beta-L-altrose -> UDP-2,4-bis(acetamido)-2,4,6-trideoxy-beta-L-altropyranose + CoA + H+ | cytosol | 2.3.1.-, 2.3.1.202 | bpt:Bpet2306 | -
Protein-N(pai)-phosphohistidine:sugar N(pai)-phosphotransferase | N-Acetyl-beta-D-glucosamine + Protein N-pros-phosphohistidine <-> N-Acetyl-D-glucosamine 6-phosphate + Protein histidine | cytosol | 2.7.1.69 | avu:BK816_03070 or soo:FBF35_04440 | -
N-Acetyl-D-glucosamine-6-phosphate amidohydrolase | H2O + N-Acetyl-D-glucosamine 6-phosphate <-> Acetate + D-Glucosamine phosphate | cytosol | 3.5.1.25 | amy:ADJ76_04140 or tmr:Tmar_1843 | -
Phosphoglucosamine Mutase | D-Glucosamine phosphate <-> D-Glucosamine1-phosphate | cytosol | 5.4.2.10 | ard:AXF14_07350 | -
Glucosamine-1-Phosphate N-Acetyltransferase | Acetyl-CoA + D-Glucosamine1-phosphate -> CoA + H+ + N-Acetyl-D-glucosamine1-phosphate | cytosol | 2.3.1.157 | soo:FBF35_02675 or brn:D1F64_11000 | -
Udp-N-Acetylglucosamine Diphosphorylase | N-Acetyl-D-glucosamine1-phosphate + UTP <-> PPi + UDP-N-acetylglucosamine | cytosol | 2.7.7.23 | soo:FBF35_02675 or brn:D1F64_11000 | -
Phosphoenolpyruvate:Udp-N-Acetyl-D-Glucosamine 1-Carboxyvinyl-Transferase | UDP-N-acetylglucosamine + Phosphoenolpyruvate -> UDP-N-acetylglucosamine enolpyruvate + Phosphate | cytosol | 2.5.1.7 | soo:FBF35_03805 | -
UDP-N-acetylmuramate:NADP+ oxidoreductase | NADP + UDP-MurNAc <-> NADPH + H+ + UDP-N-acetylglucosamine enolpyruvate | cytosol | 1.1.1.158, 1.3.1.98 | soo:FBF35_02140 | -
UDP-N-acetylmuramate:NADP+ oxidoreductase | UDP-MurNAc + NAD <-> NADH + H+ + UDP-N-acetylglucosamine enolpyruvate | cytosol | 1.1.1.158, 1.3.1.98 | soo:FBF35_02140 | -
UDP-N-acetyl-D-glucosamine:NAD+ 6-oxidoreductase | H2O + 2 NAD + UDP-N-acetylglucosamine <-> UDP-N-acetyl-D-glucosaminouronate + 2 NADH + 3 H+ | cytosol | 1.1.1.136 | gez:FE251_03050 | -
UDP-N-acetyl-D-glucosamine 2-epimerase | UDP-N-acetylglucosamine <-> UDP-N-acetyl-D-mannosamine | cytosol | 5.1.3.14 | actz:CWT12_09340 | -
D-Glucosamine-6-Phosphate Aminohydrolase (Ketol Isomerizing) | H2O + D-Glucosamine phosphate <-> 6-O-phosphonato-beta-D-fructofuranose + NH3 | cytosol | 3.5.99.6 | soo:FBF35_07120 or pet:PEIBARAKI_6311 | -
N-Acetyl-D-glucosamine 6-phosphate 2-epimerase | N-Acetyl-D-glucosamine 6-phosphate <-> N-Acetylmannosamine 6-phosphate | cytosol | 5.1.3.9 | soo:FBF35_02130 | -
Protein-N(pai)-phosphohistidine:sugar N(pai)-phosphotransferase | N-Acetylmuramate + Protein N-pros-phosphohistidine <-> 2-acetamido-3-O-[(1R)-1-carboxylatoethyl]-2-deoxy-6-O-phosphonato-beta-D-glucopyranose + Protein histidine | cytosol | 2.7.1.69 | rop:ROP_12550 | -

Genes: bpt:Bpet2306, avu:BK816_03070, soo:FBF35_04440, ard:AXF14_07350, soo:FBF35_03805, gez:FE251_03050, soo:FBF35_02675, brn:D1F64_11000, amy:ADJ76_04140, tmr:Tmar_1843, soo:FBF35_07120, pet:PEIBARAKI_6311, actz:CWT12_09340, soo:FBF35_02140, rop:ROP_12550, soo:FBF35_02130

Subsystem: Amino sugar and nucleotide sugar metabolism